Lachnospiraceae_bacterium_JC7_SEED_model (LuisSoares/MMinte): beta-Alanine metabolism
Organism: Lachnospiraceae bacterium JC7
3 reactions and 4 genes.
The model file names no subsystems; reactions are grouped by the subsystem or pathway that their identifiers have in BiGG, VMH, KEGG or MetaCyc, so a group may be only a fragment of its pathway.

reaction | equation | compartment | EC | gene rule | PMID
beta alanyl CoA ammonia lyase acryloyl CoA forming | beta-Alanyl-CoA <-> NH3 + Acrylyl-CoA | cytosol_0 | 4.3.1.6 | fig|1165092.3.peg.2133 or RefSeq.1165092.3.ALYD01000027.CDS.2184.3515.fwd | -
L aspartate 1 carboxy lyase beta alanine forming | L-Aspartate + H+ -> CO2 + beta-Alanine | cytosol_0 | 4.1.1.11, 4.1.1.15 | fig|1165092.3.peg.1190 or fig|1165092.3.peg.683 | -
Pantoate beta alanine ligase AMP forming | Pantoate + beta-Alanine + ATP -> 2 H+ + PPi + PAN + AMP | cytosol_0 | 6.3.2.1 | unknown gene | -

Genes: fig|1165092.3.peg.2133, RefSeq.1165092.3.ALYD01000027.CDS.2184.3515.fwd, fig|1165092.3.peg.1190, fig|1165092.3.peg.683